# Cardiolipin Biosynthesis CL(20:4(5Z,8Z,11Z,14Z)/16:0/16:1(9Z)/14:0) (SMP0233475)

Organism: Homo sapiens
Category: Metabolite Pathway / Metabolic

## Reactions among these elements
1. Cytidine triphosphate + PA(20:4(5Z,8Z,11Z,14Z)/16:0) => Pyrophosphate + CDP-DG(20:4(5Z,8Z,11Z,14Z)/16:0); catalysed by Phosphatidate cytidylyltransferase 2 (CDS2)
2. Dihydroxyacetone phosphate + NADH => Glycerol 3-phosphate + NAD; catalysed by Glycerol-3-phosphate dehydrogenase [NAD(+)], cytoplasmic (GPD1)
3. CDP-DG(20:4(5Z,8Z,11Z,14Z)/16:0) + Glycerol 3-phosphate => PGP(20:4(5Z,8Z,11Z,14Z)/16:0) + Cytidine monophosphate; catalysed by CDP-diacylglycerol--glycerol-3-phosphate 3-phosphatidyltransferase, mitochondrial (PGS1)
4. Arachidonyl-CoA + Glycerol 3-phosphate => Coenzyme A + LysoPA(20:4(5Z,8Z,11Z,14Z)/0:0); catalysed by Glycerol-3-phosphate acyltransferase (GPAM)

## Proteins
Glycerol-3-phosphate dehydrogenase [NAD(+)], cytoplasmic (GPD1, P21695); 1-Acyl-sn-glycerol-3-phosphate acyltransferase epsilon (AGPAT5, Q9NUQ2); Phosphatidate cytidylyltransferase 2 (CDS2, O95674); CDP-diacylglycerol--glycerol-3-phosphate 3-phosphatidyltransferase, mitochondrial (PGS1, Q32NB8); Phosphatidylglycerophosphatase and protein-tyrosine phosphatase 1 (PTPMT1, Q8WUK0); Cardiolipin synthase (CRLS1, Q9UJA2); Glycerol-3-phosphate acyltransferase

## Genes in the diagram
GPAM

## Metabolites
Arachidonyl-CoA; CDP-DG(16:1(9Z)/14:0); CDP-DG(20:4(5Z,8Z,11Z,14Z)/16:0); Coenzyme A; Cytidine monophosphate; Cytidine triphosphate; Dihydroxyacetone phosphate; Glycerol 3-phosphate; Hydrogen Ion; LysoPA(20:4(5Z,8Z,11Z,14Z)/0:0); NAD; NADH; PA(20:4(5Z,8Z,11Z,14Z)/16:0); PG(16:0/16:0); PGP(20:4(5Z,8Z,11Z,14Z)/16:0); Phosphate; Pyrophosphate; Water

## Description
Cardiolipin (CL) is an important component of the inner mitochondrial membrane where it constitutes about 20% of the total lipid composition. It is essential for the optimal function of numerous enzymes that are involved in mitochondrial energy metabolism (Wikipedia). Cardiolipin biosynthesis occurs mainly in the mitochondria, but there also exists an alternative synthesis route for CDP-diacylglycerol that takes place in the endoplasmic reticulum. This second route may supplement this pathway. All membrane-localized enzymes are coloured dark green in the image. First, dihydroxyacetone phosphate (or glycerone phosphate) from glycolysis is used by the cytosolic enzyme glycerol-3-phosphate dehydrogenase [NAD(+)] to synthesize sn-glycerol 3-phosphate. Second, the mitochondrial outer membrane enzyme glycerol-3-phosphate acyltransferase esterifies an acyl-group to the sn-1 position of sn-glycerol 3-phosphate to form 1-acyl-sn-glycerol 3-phosphate (lysophosphatidic acid or LPA). Third, the enzyme 1-acyl-sn-glycerol-3-phosphate acyltransferase converts LPA into phosphatidic acid (PA or 1,2-diacyl-sn-glycerol 3-phosphate) by esterifying an acyl-group to the sn-2 position of the glycerol backbone. PA is then transferred to the inner mitochondrial membrane to continue cardiolipin synthesis. Fourth, magnesium-dependent phosphatidate cytidylyltransferase catalyzes the conversion of PA into CDP-diacylglycerol. Fifth, CDP-diacylglycerol--glycerol-3-phosphate 3-phosphatidyltransferase synthesizes phosphatidylglycerophosphate (PGP). Sixth, phosphatidylglycerophosphatase and protein-tyrosine phosphatase dephosphorylates PGP to form phosphatidylglycerol (PG). Last, cardiolipin synthase catalyzes the synthesis of cardiolipin by transferring a phosphatidyl group from a second CDP-diacylglycerol to PG. It requires a divalent metal cation cofactor.

## References
PMID 16678169, PMID 21173190, PMID 22409430, PMID 16460752, PMID 24549054, PMID 7772607, PMID 14702039, PMID 17974005